657316.3 (emmamglass/PATHGENN): beta-Alanine metabolism
Organism: Megamonas hypermegale ART12/1
5 reactions and 6 genes.
The model file names no subsystems; reactions are grouped by the subsystem or pathway that their identifiers have in BiGG, VMH, KEGG or MetaCyc, so a group may be only a fragment of its pathway.
The model names genes by KEGG entries, such as sme:SMa0151. These are probably homologs, not this organism's own genes.

reaction | equation | compartment | EC | gene rule | PMID
rxn32740_c: Malonyl-CoA Decarboxylase | H+ + Malonyl-CoA → CO2 + Acetyl-CoA | cytosol | 4.1.1.9 | sme:SMa0151 | -
rxn32064_c: 3-Hydroxypropionyl-CoA hydro-lyase | 3-Hydroxypropanoyl-CoA ⇌ Acrylyl-CoA + H2O | cytosol | 4.2.1.116, 4.2.1.17 | dex:HWD60_13890 | -
rxn00346_c: L-Aspartate 1-Carboxy-Lyase (Beta-Alanine-Forming) | L-Aspartate + H+ → beta-Alanine + CO2 | cytosol | 4.1.1.11, 4.1.1.15 | mfun:GXM21_09955 | -
rxn28267_c: 3-Aminopropanoate:2-oxoglutarate aminotransferase | beta-Alanine + 2-Oxoglutarate ⇌ 3-Oxopropanoate + L-Glutamate | cytosol | 2.6.1.19, 2.6.1.55 | nmk:CHR53_16935 or mhg:MHY_09940 | -
rxn35352_c: Pantoate:Beta-Alanine Ligase (Amp-Forming) | Pantoate + ATP + beta-Alanine → PPi + AMP + 2 H+ + PAN | cytosol | 6.3.2.1 | mhg:MHY_07990 | -

Genes: nmk:CHR53_16935, mhg:MHY_09940, sme:SMa0151, dex:HWD60_13890, mhg:MHY_07990, mfun:GXM21_09955